Generated by homology with MetaCyc database (JunGeng/Microbiota-D3): UMP biosynthesis II
Organism: Lancefieldella rimae ATCC 49626
4 reactions and 4 genes.

- (S)-dihydroorotate + H2O <-> N-carbamoyl-L-aspartate + H+ in the system. dihydroorotase;dihydrooratase (EC 3.5.2.3), encoded by ATORI0001_RS01320 [WP_003148145.1].
- carbamoyl phosphate + L-aspartate <-> N-carbamoyl-L-aspartate + H+ + phosphate in the system. aspartate carbamoyltransferase;aspartate transcarbamylase (EC 2.1.3.2), encoded by ATORI0001_RS01325 [WP_003148139.1].
- orotidine 5'-phosphate + H+ -> CO2 + UMP in the system. orotidine-5'-phosphate decarboxylase;orotidine 5'-phosphate decarboxylase (EC 4.1.1.23), encoded by pyrF [WP_003148759.1].
- orotidine 5'-phosphate + diphosphate <-> orotate + 5-phospho-alpha-D-ribose 1-diphosphate in the system. orotate phosphoribosyltransferase (EC 2.4.2.10), encoded by pyrE [WP_003150601.1].

Genes: ATORI0001_RS01320, ATORI0001_RS01325, pyrF, pyrE